Histidine Biosynthesis in an organism or community that the file does not name
Subsystem of 2015_07_29_model (marichards/methanococcus), a genome-scale metabolic model of an organism or community that the file does not name. It holds 10 reactions and 12 genes.

1. 5-Amino-2-oxopentanoate:2-oxoglutarate aminotransferase, EC 2.6.1.9
   2-Oxoglutarate + L-histidinol-phosphate <-> L-Glutamate + imidazole_acetol-phosphate  (cytosol)
   Genes: mmp1216 and mmp1527

2. 1-(5-Phospho-D-ribosyl)-ATP:pyrophosphate phosphoribosyl-transferase, EC 2.4.2.17
   ATP + PRPP -> PPi + Phosphoribosyl-ATP  (cytosol)
   Genes: mmp0947

3. Phosphoribosyl-ATP pyrophosphohydrolase, EC 3.6.1.31
   H2O + Phosphoribosyl-ATP -> PPi + Phosphoribosyl-AMP  (cytosol)
   Genes: mmp0280 and mmp0051

4. 1-(5-phospho-D-ribosyl)-AMP 1,6-hydrolase, EC 3.5.4.19
   H2O + Phosphoribosyl-AMP <-> phosphoribosylformiminoaicar-phosphate  (cytosol)
   Genes: mmp0280 and mmp0051

5. N-(5'-Phospho-D-ribosylformimino)-5-amino-1-, EC 5.3.1.16
   phosphoribosylformiminoaicar-phosphate <-> phosphoribulosylformimino-AICAR-phosphate  (cytosol)
   Genes: mmp0417

6. Imidazole-glycerol-3-phosphate synthase, EC 2.4.2.-, 4.1.3.-, 4.3.2.10
   L-Glutamine + phosphoribulosylformimino-AICAR-phosphate -> H + L-Glutamate + AICAR + D-erythro-imidazol-glycerol-phosphate  (cytosol)
   Genes: (mmp0256 or mmp1082) and (mmp1722 or mmp1083)

7. D-erythro-1-(Imidazol-4-yl)glycerol 3-phosphate hydro-lyase, EC 4.2.1.19
   D-erythro-imidazol-glycerol-phosphate -> H2O + imidazole_acetol-phosphate  (cytosol)
   Genes: mmp0548

8. L-Histidinol-phosphate phosphohydrolase, EC 3.1.3.15
   H2O + L-histidinol-phosphate -> H + Phosphate + L-Histidinol  (cytosol)
   Genes: mmp0548

9. L-Histidinol:NAD+ oxidoreductase, EC 1.1.1.23
   NAD + L-Histidinol <-> H + NADH + L-Histidinal  (cytosol)
   Genes: mmp0968

10. L-Histidinal:NAD+ oxidoreductase, EC 1.1.1.23
   H2O + NAD + L-Histidinal -> 2 H + NADH + L-Histidine  (cytosol)
   Genes: mmp0968

Genes: mmp0280, mmp0051, mmp0417, mmp1216, mmp1527, mmp0968, mmp0548, mmp0947, mmp0256, mmp1082, mmp1722, mmp1083